Pathway: Streptomycin biosynthesis - Pectobacterium parmentieri SCC3193
KEGG pathway pec00521
Organism: Pectobacterium parmentieri SCC3193 (Prokaryotes > Bacteria > Enterobacteria > Pectobacterium)
The steps and any description are KEGG's general ones. This genome's genes are matched to them by orthology.
Class: Metabolism > Biosynthesis of other secondary metabolites

dTDP-L-Rha biosynthesis, Glc-1P => dTDP-L-Rha (module M00793, complete in this genome)
1. D-Glucose 1-phosphate => dTDP-glucose. dTTP + D-Glucose 1-phosphate <=> Diphosphate + dTDP-glucose (R02328, EC 2.7.7.24). Catalysed by glucose-1-phosphate thymidylyltransferase: W5S_3001.
2. dTDP-glucose => dTDP-4-oxo-6-deoxy-D-glucose. dTDP-glucose <=> dTDP-4-oxo-6-deoxy-D-glucose + H2O (R06513, EC 4.2.1.46). Catalysed by dTDP-glucose 4,6-dehydratase: W5S_4361.
3. dTDP-4-oxo-6-deoxy-D-glucose <=> dTDP-4-dehydro-beta-L-rhamnose (R06514, EC 5.1.3.13). Catalysed by dTDP-4-dehydrorhamnose 3,5-epimerase: W5S_3002.
4. dTDP-4-dehydro-beta-L-rhamnose => dTDP-L-rhamnose. dTDP-L-rhamnose + NADP+ <=> dTDP-4-dehydro-beta-L-rhamnose + NADPH + H+ (R02777, EC 1.1.1.133). Catalysed by dTDP-4-dehydrorhamnose reductase: W5S_3003.

Further reactions
  D-Glucose 1-phosphate <=> D-Glucose 6-phosphate (R08639, EC 5.4.2.2). Catalysed by phosphoglucomutase: W5S_3110.
  1D-myo-Inositol 3-phosphate => myo-Inositol. 1D-myo-Inositol 3-phosphate + H2O <=> myo-Inositol + Orthophosphate (R01187, EC 3.1.3.25). Catalysed by myo-inositol-1(or 4)-monophosphatase: W5S_1151.
  myo-Inositol => 2,4,6/3,5-Pentahydroxycyclohexanone. myo-Inositol + NAD+ <=> 2,4,6/3,5-Pentahydroxycyclohexanone + NADH + H+ (R01183, EC 1.1.1.18). Catalysed by myo-inositol 2-dehydrogenase / D-chiro-inositol 1-dehydrogenase: W5S_0941, W5S_2985.
  D-Glucose => D-Glucose 6-phosphate. ATP + D-Glucose <=> ADP + D-Glucose 6-phosphate (R00299, EC 2.7.1.2). Catalysed by glucokinase: W5S_3044.

Modules complete in this genome
  dTDP-L-Rha biosynthesis, Glc-1P => dTDP-L-Rha (M00793)
